# Biosynthesis of cofactors - Aeromonas hydrophila AH10 (part 2 of 2)
KEGG pathway ahi01240
Organism: Aeromonas hydrophila AH10 (Prokaryotes > Bacteria > other Gammaproteobacteria > Aeromonas)
Genes are placed on KEGG's reference pathway by orthology. The organism may not use every step.

De novo pyrimidine biosynthesis, glutamine (+ PRPP) => UMP (module M00051, complete in this genome):
2) Carbamoyl phosphate => N-Carbamoyl-L-aspartate. Carbamoyl phosphate + L-Aspartate <=> Orthophosphate + N-Carbamoyl-L-aspartate (R01397, EC 2.1.3.2). Catalysed by aspartate carbamoyltransferase catalytic subunit: VU14_01230; aspartate carbamoyltransferase regulatory subunit: VU14_01225.
3) N-Carbamoyl-L-aspartate => (S)-Dihydroorotate. (S)-Dihydroorotate + H2O <=> N-Carbamoyl-L-aspartate (R01993, EC 3.5.2.3). Catalysed by dihydroorotase: VU14_02125, VU14_08740.
4) (S)-Dihydroorotate => Orotate. (S)-Dihydroorotate + Quinone <=> Orotate + Hydroquinone (R01868, EC 1.3.5.2). Catalysed by dihydroorotate dehydrogenase: VU14_11475.
5) Orotate + 5-Phospho-alpha-D-ribose 1-diphosphate => Orotidine 5'-phosphate. Orotidine 5'-phosphate + Diphosphate <=> Orotate + 5-Phospho-alpha-D-ribose 1-diphosphate (R01870, EC 2.4.2.10). Catalysed by orotate phosphoribosyltransferase: pyrE (VU14_00760).
6) Orotidine 5'-phosphate => UMP. Orotidine 5'-phosphate <=> UMP + CO2 (R00965, EC 4.1.1.23). Catalysed by orotidine-5'-phosphate decarboxylase: VU14_13485.

Pyrimidine ribonucleotide biosynthesis, UMP => UDP/UTP,CDP/CTP (module M00052, complete in this genome):
1) UMP <=> UDP. ATP + UMP <=> ADP + UDP (R00158, EC 2.7.4.22). Catalysed by uridylate kinase: VU14_16800.
2) UDP <=> UTP. ATP + UDP <=> ADP + UTP (R00156, EC 2.7.4.6). Catalysed by nucleoside-diphosphate kinase: VU14_13760.
3) UTP => CTP. ATP + UTP + Ammonia <=> ADP + Orthophosphate + CTP (R00571, EC 6.3.4.2). Catalysed by CTP synthase: pyrG (VU14_18400). Alternatively: ATP + UTP + L-Glutamine + H2O <=> ADP + Orthophosphate + CTP + L-Glutamate (R00573, EC 6.3.4.2). Catalysed by CTP synthase: pyrG.
4) CTP <=> CDP. ATP + CDP <=> ADP + CTP (R00570, EC 2.7.4.6). Catalysed by nucleoside-diphosphate kinase: VU14_13760.

NAD biosynthesis, aspartate => quinolinate => NAD (module M00115, complete in this genome):
1) L-Aspartate => Iminoaspartate. L-Aspartate + Oxygen <=> Iminoaspartate + Hydrogen peroxide (R00481, EC 1.4.3.16). Catalysed by L-aspartate oxidase: VU14_18535.
2) Iminoaspartate => Quinolinate. Quinolinate + 2 H2O + Orthophosphate <=> Iminoaspartate + Glycerone phosphate (R04292, EC 2.5.1.72). Catalysed by quinolinate synthase: VU14_03595.
3) Quinolinate => Nicotinate D-ribonucleotide. Nicotinate D-ribonucleotide + Diphosphate + CO2 <=> Quinolinate + 5-Phospho-alpha-D-ribose 1-diphosphate (R03348, EC 2.4.2.19). Catalysed by nicotinate-nucleotide pyrophosphorylase (carboxylating): VU14_02365.
4) Nicotinate D-ribonucleotide => Deamino-NAD+. ATP + Nicotinate D-ribonucleotide <=> Diphosphate + Deamino-NAD+ (R03005, EC 2.7.7.18). Catalysed by nicotinate-nucleotide adenylyltransferase: VU14_05400.
5) Deamino-NAD+ => NAD+. ATP + Deamino-NAD+ + L-Glutamine + H2O <=> AMP + Diphosphate + NAD+ + L-Glutamate (R00257, EC 6.3.5.1). Catalysed by NAD+ synthase (glutamine-hydrolysing): VU14_19010.

Coenzyme A biosynthesis, pantothenate => CoA (module M00120, complete in this genome):
1) Pantothenate => D-4'-Phosphopantothenate. ATP + Pantothenate <=> ADP + D-4'-Phosphopantothenate (R03018, EC 2.7.1.33). Catalysed by type I pantothenate kinase: VU14_01465.
2) D-4'-Phosphopantothenate => (R)-4'-Phosphopantothenoyl-L-cysteine. CTP + D-4'-Phosphopantothenate + L-Cysteine <=> CMP + Diphosphate + (R)-4'-Phosphopantothenoyl-L-cysteine (R04231, EC 6.3.2.5). Catalysed by phosphopantothenoylcysteine decarboxylase / phosphopantothenate---cysteine ligase: VU14_21670.
3) (R)-4'-Phosphopantothenoyl-L-cysteine => Pantetheine 4'-phosphate. (R)-4'-Phosphopantothenoyl-L-cysteine <=> Pantetheine 4'-phosphate + CO2 (R03269, EC 4.1.1.36). Catalysed by phosphopantothenoylcysteine decarboxylase / phosphopantothenate---cysteine ligase: VU14_21670.
4) Pantetheine 4'-phosphate => Dephospho-CoA. ATP + Pantetheine 4'-phosphate <=> Diphosphate + Dephospho-CoA (R03035, EC 2.7.7.3). Catalysed by pantetheine-phosphate adenylyltransferase: VU14_21640.
5) Dephospho-CoA => CoA. ATP + Dephospho-CoA <=> ADP + CoA (R00130, EC 2.7.1.24). Catalysed by dephospho-CoA kinase: coaE (VU14_02340).

Biotin biosynthesis, pimeloyl-ACP/CoA => biotin (module M00123, complete in this genome):
1) Pimeloyl-[acyl-carrier protein] => 8-Amino-7-oxononanoate. Pimeloyl-[acyl-carrier protein] + L-Alanine <=> 8-Amino-7-oxononanoate + Acyl-carrier protein + CO2 (R10124, EC 2.3.1.47). Catalysed by 8-amino-7-oxononanoate synthase: VU14_15110.
2) New starting compound: Pimeloyl-CoA => 8-Amino-7-oxononanoate. Pimeloyl-CoA + L-Alanine <=> 8-Amino-7-oxononanoate + CoA + CO2 (R03210, EC 2.3.1.47). Catalysed by 8-amino-7-oxononanoate synthase: VU14_15110.
3) 8-Amino-7-oxononanoate => 7,8-Diaminononanoate. S-Adenosyl-L-methionine + 8-Amino-7-oxononanoate <=> S-Adenosyl-4-methylthio-2-oxobutanoate + 7,8-Diaminononanoate (R03231, EC 2.6.1.62). Catalysed by adenosylmethionine---8-amino-7-oxononanoate aminotransferase: VU14_15120.
4) 7,8-Diaminononanoate => Dethiobiotin. ATP + 7,8-Diaminononanoate + CO2 <=> ADP + Orthophosphate + Dethiobiotin (R03182, EC 6.3.3.3). Catalysed by dethiobiotin synthetase: bioD (VU14_15100).
5) Dethiobiotin => Biotin. Dethiobiotin + Sulfur donor + 2 S-Adenosyl-L-methionine + 2 e- + 2 H+ <=> Biotin + 2 L-Methionine + 2 5'-Deoxyadenosine (R01078, EC 2.8.1.6). Catalysed by biotin synthase: VU14_15115.

Molybdenum cofactor biosynthesis, GTP => molybdenum cofactor (module M00880, complete in this genome):
1) GTP => (8S)-3',8-Cyclo-7,8-dihydroguanosine 5'-triphosphate. GTP + S-Adenosyl-L-methionine + Reduced acceptor <=> (8S)-3',8-Cyclo-7,8-dihydroguanosine 5'-triphosphate + 5'-Deoxyadenosine + L-Methionine + Acceptor (R09394, EC 4.1.99.22). Catalysed by GTP 3',8-cyclase: moaA (VU14_14645).
2) (8S)-3',8-Cyclo-7,8-dihydroguanosine 5'-triphosphate => Precursor Z. (8S)-3',8-Cyclo-7,8-dihydroguanosine 5'-triphosphate + H2O <=> Precursor Z + Diphosphate (R11372, EC 4.6.1.17). Catalysed by cyclic pyranopterin monophosphate synthase: moaC (VU14_14600).
3) Precursor Z => Molybdopterin. Precursor Z + 2 Thiocarboxy-[sulfur-carrier protein] <=> Molybdopterin + 2 Sulfur-carrier protein (R09395, EC 2.8.1.12). Catalysed by molybdopterin synthase catalytic subunit: VU14_14590.
4) Molybdopterin => Adenylated molybdopterin. ATP + Molybdopterin <=> Diphosphate + Adenylated molybdopterin (R09726, EC 2.7.7.75). Catalysed by molybdopterin adenylyltransferase: VU14_04760.
5) Adenylated molybdopterin => Molybdoenzyme molybdenum cofactor. Adenylated molybdopterin + Molybdate <=> Molybdoenzyme molybdenum cofactor + AMP + H2O (R09735, EC 2.10.1.1). Catalysed by molybdopterin molybdotransferase: VU14_06270, VU14_14560.

C1-unit interconversion, prokaryotes (module M00140, complete in this genome):
1) Tetrahydrofolate => 5,10-Methylenetetrahydrofolate. 5,10-Methylenetetrahydrofolate + Glycine + H2O <=> Tetrahydrofolate + L-Serine (R00945, EC 2.1.2.1). Catalysed by glycine hydroxymethyltransferase: glyA (VU14_04990).
2) 5,10-Methylenetetrahydrofolate <=> 5,10-Methenyltetrahydrofolate. 5,10-Methylenetetrahydrofolate + NADP+ <=> 5,10-Methenyltetrahydrofolate + NADPH (R01220, EC 1.5.1.5). Catalysed by methylenetetrahydrofolate dehydrogenase (NADP+) / methenyltetrahydrofolate cyclohydrolase: VU14_12960.
3) 5,10-Methenyltetrahydrofolate <=> 10-Formyltetrahydrofolate. 5,10-Methenyltetrahydrofolate + H2O <=> 10-Formyltetrahydrofolate + H+ (R01655, EC 3.5.4.9). Catalysed by methylenetetrahydrofolate dehydrogenase (NADP+) / methenyltetrahydrofolate cyclohydrolase: VU14_12960.
4) 10-Formyltetrahydrofolate => Tetrahydrofolate. Tetrahydrofolate + Formate + ATP <=> ADP + Orthophosphate + 10-Formyltetrahydrofolate (R00943, EC 6.3.4.3). Catalysed by formate--tetrahydrofolate ligase: VU14_14545.

Lipoic acid biosynthesis, plants and bacteria, octanoyl-ACP => dihydrolipoyl-E2/H (module M00881, complete in this genome):
1) Octanoyl-[acp] => [Lipoyl-carrier protein E2]-N6-octanoyl-L-lysine. Octanoyl-[acp] + Lipoyl-carrier protein E2 <=> [Lipoyl-carrier protein E2]-N6-octanoyl-L-lysine + Acyl-carrier protein (R12427, EC 2.3.1.181). Catalysed by lipoyl(octanoyl) transferase: VU14_05355.
2) [Lipoyl-carrier protein E2]-N6-octanoyl-L-lysine => Enzyme N6-(dihydrolipoyl)lysine. [Lipoyl-carrier protein E2]-N6-octanoyl-L-lysine + [Fe-S] cluster scaffold protein carrying a [4Fe-4S]2+ cluster + 2 S-Adenosyl-L-methionine + 2 Reduced [2Fe-2S] ferredoxin + 8 H+ <=> Enzyme N6-(dihydrolipoyl)lysine + [Fe-S] cluster scaffold protein + 2 Hydrogen sulfide + 4 Fe2+ + 2 L-Methionine + 2 5'-Deoxyadenosine + 2 Oxidized [2Fe-2S] ferredoxin (R12423, EC 2.8.1.8). Catalysed by lipoyl synthase: VU14_05350.
3) From the substrate of step 1: Octanoyl-[acp] => [Glycine cleavage system H]-N6-octanoyl-L-lysine. Octanoyl-[acp] + Glycine cleavage system H <=> [Glycine cleavage system H]-N6-octanoyl-L-lysine + Acyl-carrier protein (R12428, EC 2.3.1.181). Catalysed by lipoyl(octanoyl) transferase: VU14_05355.
4) [Glycine cleavage system H]-N6-octanoyl-L-lysine => Dihydrolipoylprotein. [Glycine cleavage system H]-N6-octanoyl-L-lysine + [Fe-S] cluster scaffold protein carrying a [4Fe-4S]2+ cluster + 2 S-Adenosyl-L-methionine + 2 Reduced [2Fe-2S] ferredoxin + 8 H+ <=> Dihydrolipoylprotein + [Fe-S] cluster scaffold protein + 2 Hydrogen sulfide + 4 Fe2+ + 2 L-Methionine + 2 5'-Deoxyadenosine + 2 Oxidized [2Fe-2S] ferredoxin (R12424, EC 2.8.1.8). Catalysed by lipoyl synthase: VU14_05350.

Glutathione biosynthesis, glutamate => glutathione (module M00118, complete in this genome):
1) L-Glutamate => gamma-L-Glutamyl-L-cysteine. ATP + L-Glutamate + L-Cysteine <=> ADP + Orthophosphate + gamma-L-Glutamyl-L-cysteine (R00894, EC 6.3.2.2). Catalysed by glutamate---cysteine ligase: VU14_18900.
2) gamma-L-Glutamyl-L-cysteine => Glutathione. ATP + gamma-L-Glutamyl-L-cysteine + Glycine <=> ADP + Orthophosphate + Glutathione (R00497, EC 6.3.2.3). Catalysed by glutathione synthase: VU14_06025.

Pimeloyl-ACP biosynthesis, BioC-BioH pathway, malonyl-ACP => pimeloyl-ACP (module M00572, partly present):
1) Malonyl-[acyl-carrier protein] => Malonyl-[acp] methyl ester. S-Adenosyl-L-methionine + Malonyl-[acyl-carrier protein] <=> S-Adenosyl-L-homocysteine + Malonyl-[acp] methyl ester (R09543, EC 2.1.1.197). Catalysed by malonyl-CoA O-methyltransferase: VU14_15105.
2) Malonyl-[acp] methyl ester => 3-Ketoglutaryl-[acp] methyl ester. Malonyl-[acp] methyl ester + Malonyl-[acyl-carrier protein] <=> 3-Ketoglutaryl-[acp] methyl ester + CO2 + Acyl-carrier protein (R10115, EC 2.3.1.179, 2.3.1.41). Catalysed by 3-oxoacyl-[acyl-carrier-protein] synthase I: VU14_04735, VU14_12630; 3-oxoacyl-[acyl-carrier-protein] synthase II: VU14_04750, VU14_11250.
3) 3-Ketoglutaryl-[acp] methyl ester => 3-Hydroxyglutaryl-[acp] methyl ester. 3-Ketoglutaryl-[acp] methyl ester + NADPH + H+ <=> 3-Hydroxyglutaryl-[acp] methyl ester + NADP+ (R10116, EC 1.1.1.100). Catalysed by 3-oxoacyl-[acyl-carrier protein] reductase: fabG (VU14_04745), fabG (VU14_09825), fabG (VU14_11240).
4) 3-Hydroxyglutaryl-[acp] methyl ester => Enoylglutaryl-[acp] methyl ester. 3-Hydroxyglutaryl-[acp] methyl ester <=> Enoylglutaryl-[acp] methyl ester + H2O (R10117, EC 4.2.1.59). Catalysed by 3-hydroxyacyl-[acyl-carrier-protein] dehydratase: VU14_16755.
5) Enoylglutaryl-[acp] methyl ester => Glutaryl-[acp] methyl ester. Reaction R10118. No gene is listed for this step.
6) Glutaryl-[acp] methyl ester => 3-Ketopimeloyl-[acp] methyl ester. Glutaryl-[acp] methyl ester + Malonyl-[acyl-carrier protein] <=> 3-Ketopimeloyl-[acp] methyl ester + CO2 + Acyl-carrier protein (R10119, EC 2.3.1.179, 2.3.1.41). Catalysed by 3-oxoacyl-[acyl-carrier-protein] synthase I: VU14_04735, VU14_12630; 3-oxoacyl-[acyl-carrier-protein] synthase II: VU14_04750, VU14_11250.
7) 3-Ketopimeloyl-[acp] methyl ester => 3-Hydroxypimeloyl-[acp] methyl ester. 3-Ketopimeloyl-[acp] methyl ester + NADPH + H+ <=> 3-Hydroxypimeloyl-[acp] methyl ester + NADP+ (R10120, EC 1.1.1.100). Catalysed by 3-oxoacyl-[acyl-carrier protein] reductase: fabG.
8) 3-Hydroxypimeloyl-[acp] methyl ester => Enoylpimeloyl-[acp] methyl ester. 3-Hydroxypimeloyl-[acp] methyl ester <=> Enoylpimeloyl-[acp] methyl ester + H2O (R10121, EC 4.2.1.59). Catalysed by 3-hydroxyacyl-[acyl-carrier-protein] dehydratase: VU14_16755.
9) Enoylpimeloyl-[acp] methyl ester => Pimeloyl-[acyl-carrier protein] methyl ester. Reaction R10122. No gene is listed for this step.
10) Pimeloyl-[acyl-carrier protein] methyl ester => Pimeloyl-[acyl-carrier protein]. Pimeloyl-[acyl-carrier protein] methyl ester + H2O <=> Pimeloyl-[acyl-carrier protein] + Methanol (R09725, EC 3.1.1.85). Catalysed by pimeloyl-[acyl-carrier protein] methyl ester esterase: VU14_20990.

Pantothenate biosynthesis, valine/L-aspartate => pantothenate (module M00119, partly present):
1) L-Valine <=> 3-Methyl-2-oxobutanoic acid. L-Valine + 2-Oxoglutarate <=> 3-Methyl-2-oxobutanoic acid + L-Glutamate (R01214, EC 2.6.1.42). Catalysed by branched-chain amino acid aminotransferase: VU14_00845.
2) 3-Methyl-2-oxobutanoic acid => 2-Dehydropantoate. 5,10-Methylenetetrahydrofolate + 3-Methyl-2-oxobutanoic acid + H2O <=> Tetrahydrofolate + 2-Dehydropantoate (R01226, EC 2.1.2.11). Catalysed by 3-methyl-2-oxobutanoate hydroxymethyltransferase: panB (VU14_04000).
3) 2-Dehydropantoate => (R)-Pantoate. (R)-Pantoate + NADP+ <=> 2-Dehydropantoate + NADPH + H+ (R02472, EC 1.1.1.169). Catalysed by 2-dehydropantoate 2-reductase: VU14_17045.
4) New starting compound: L-Aspartate => beta-Alanine. Reaction R00489. No gene is listed for this step.
5) (R)-Pantoate + beta-Alanine => Pantothenate. ATP + (R)-Pantoate + beta-Alanine <=> AMP + Diphosphate + Pantothenate (R02473, EC 6.3.2.1). Catalysed by pantoate--beta-alanine ligase: panC (VU14_03995).

Adenine ribonucleotide biosynthesis, IMP => ADP,ATP (module M00049, partly present):
1) IMP => N6-(1,2-Dicarboxyethyl)-AMP. Reaction R01135. No gene is listed for this step.
2) N6-(1,2-Dicarboxyethyl)-AMP => AMP. N6-(1,2-Dicarboxyethyl)-AMP <=> Fumarate + AMP (R01083, EC 4.3.2.2). Catalysed by adenylosuccinate lyase: VU14_15445.
3) AMP => ADP. ATP + AMP <=> 2 ADP (R00127, EC 2.7.4.3). Catalysed by adenylate kinase: VU14_09370.
4) ADP => ATP. ATP + NDP <=> ADP + Nucleoside triphosphate (R00331, EC 2.7.4.6). Catalysed by nucleoside-diphosphate kinase: VU14_13760.

Further reactions:
- Cob(II)yrinate a,c diamide => Adenosyl cobyrinate a,c diamide. 2 ATP + 2 Cob(II)yrinate a,c diamide + [Reduced NADPH---hemoprotein reductase] <=> 2 Triphosphate + 2 Adenosyl cobyrinate a,c diamide + [Oxidized NADPH---hemoprotein reductase] (R12184, EC 2.5.1.17). Catalysed by cob(I)alamin adenosyltransferase: VU14_00915, VU14_13455.
- Adenosyl cobyrinate hexaamide => Adenosyl cobinamide. ATP + Adenosyl cobyrinate hexaamide + (R)-1-Aminopropan-2-ol <=> ADP + Orthophosphate + Adenosyl cobinamide (R07302, EC 6.3.1.10). Catalysed by adenosylcobinamide-phosphate synthase: VU14_14010.
- Adenosyl cobyrinate hexaamide => Adenosyl cobinamide phosphate. Adenosyl cobyrinate hexaamide + D-1-Aminopropan-2-ol O-phosphate + ATP <=> Adenosyl cobinamide phosphate + ADP + Orthophosphate (R06529, EC 6.3.1.10). Catalysed by adenosylcobinamide-phosphate synthase: VU14_14010.
- Coproporphyrin III => Fe-coproporphyrin III. Fe-coproporphyrin III + 2 H+ <=> Coproporphyrin III + Fe2+ (R11329, EC 4.99.1.9). Catalysed by protoporphyrin/coproporphyrin ferrochelatase: VU14_09375.
- D-Fructose 6-phosphate => D-Mannose 6-phosphate. D-Mannose 6-phosphate <=> D-Fructose 6-phosphate (R00772, EC 5.3.1.8). Catalysed by mannose-6-phosphate isomerase: VU14_15340.
- UDP-glucose => UDP-glucuronate. UDP-glucose + H2O + 2 NAD+ <=> UDP-glucuronate + 2 NADH + 2 H+ (R00286, EC 1.1.1.22). Catalysed by UDPglucose 6-dehydrogenase: VU14_17545.
- Thiamin monophosphate => Thiamine. Thiamin monophosphate + H2O <=> Thiamine + Orthophosphate (R02135, EC 3.1.3.1). Catalysed by alkaline phosphatase: VU14_07770, VU14_07775.
- 8-Amino-7-(carboxyamino)nonanoate => Dethiobiotin. 8-Amino-7-(carboxyamino)nonanoate + ATP <=> Dethiobiotin + ADP + Orthophosphate (R12934, EC 6.3.3.3). Catalysed by dethiobiotin synthetase: bioD.
- Chorismate => 4-Amino-4-deoxychorismate. Chorismate + L-Glutamine <=> 4-Amino-4-deoxychorismate + L-Glutamate (R01716, EC 2.6.1.85). Catalysed by para-aminobenzoate synthetase component II: VU14_05750; para-aminobenzoate synthetase component I: pabB (VU14_12220).
- 4-Amino-4-deoxychorismate => 4-Aminobenzoate. 4-Amino-4-deoxychorismate <=> 4-Aminobenzoate + Pyruvate (R05553, EC 4.1.3.38). Catalysed by 4-amino-4-deoxychorismate lyase: VU14_11255.
- Heme => Heme O. Heme + H2O + trans,trans-Farnesyl diphosphate <=> Heme O + Diphosphate (R07411, EC 2.5.1.141). Catalysed by heme o synthase: VU14_06965.
- GTP => 7,8-Dihydroneopterin 3'-triphosphate. GTP + H2O <=> 7,8-Dihydroneopterin 3'-triphosphate + Formate (R00424, EC 3.5.4.16). Catalysed by GTP cyclohydrolase IA: folE.
- 4-Methyl-5-(2-phosphooxyethyl)thiazole + 4-Amino-5-hydroxymethyl-2-methylpyrimidine diphosphate => Thiamin monophosphate. 4-Amino-5-hydroxymethyl-2-methylpyrimidine diphosphate + 4-Methyl-5-(2-phosphooxyethyl)thiazole <=> Diphosphate + Thiamin monophosphate (R03223, EC 2.5.1.3). Catalysed by hydroxymethylpyrimidine kinase / phosphomethylpyrimidine kinase / thiamine-phosphate diphosphorylase: VU14_20285.
- NAD+ => NADP+. ATP + NAD+ <=> ADP + NADP+ (R00104, EC 2.7.1.23). Catalysed by NAD+ kinase: ppnK (VU14_06750).
- 6-Hydroxymethyl-7,8-dihydropterin diphosphate => N-[(7,8-Dihydropterin-6-yl)methyl]-4-(beta-D-ribofuranosyl)aniline 5'-phosphate. 6-Hydroxymethyl-7,8-dihydropterin diphosphate + 4-(beta-D-Ribofuranosyl)aniline 5'-phosphate <=> N-[(7,8-Dihydropterin-6-yl)methyl]-4-(beta-D-ribofuranosyl)aniline 5'-phosphate + Diphosphate (R10339, EC 2.5.1.105). Catalysed by 7,8-dihydropterin-6-yl-methyl-4-(beta-D-ribofuranosyl)aminobenzene 5'-phosphate synthase: VU14_01320.
- Dihydrofolate <=> Folate. Dihydrofolate + NAD+ <=> Folate + NADH + H+ (R02235, EC 1.5.1.3). Catalysed by dihydrofolate reductase: VU14_04780.
- Folate => Tetrahydrofolate. Tetrahydrofolate + 2 NAD+ <=> Folate + 2 NADH + 2 H+ (R00937, EC 1.5.1.3). Catalysed by dihydrofolate reductase: VU14_04780.
- Tetrahydrofolate <=> THF-L-glutamate. ATP + Tetrahydrofolate + L-Glutamate <=> ADP + Orthophosphate + THF-L-glutamate (R00942, EC 6.3.2.17). Catalysed by dihydrofolate synthase / folylpolyglutamate synthase: VU14_08360.
- Folate => Tetrahydrofolate. Tetrahydrofolate + 2 NADP+ <=> Folate + 2 NADPH + 2 H+ (R00940, EC 1.5.1.3). Catalysed by dihydrofolate reductase: VU14_04780.
- Dihydrofolate <=> Folate. Dihydrofolate + NADP+ <=> Folate + NADPH + H+ (R02236, EC 1.5.1.3). Catalysed by dihydrofolate reductase: VU14_04780.
- UDP-glucuronate <=> UDP-D-galacturonate (R01385, EC 5.1.3.6). Catalysed by UDP-glucuronate 4-epimerase: VU14_17700.
- 4-Amino-5-hydroxymethyl-2-methylpyrimidine => 4-Amino-2-methyl-5-(phosphooxymethyl)pyrimidine. ATP + 4-Amino-5-hydroxymethyl-2-methylpyrimidine <=> ADP + 4-Amino-2-methyl-5-(phosphooxymethyl)pyrimidine (R03471, EC 2.7.1.49). Catalysed by hydroxymethylpyrimidine kinase / phosphomethylpyrimidine kinase / thiamine-phosphate diphosphorylase: VU14_20285.
- Enzyme N6-(dihydrolipoyl)lysine <=> Enzyme N6-(lipoyl)lysine. Enzyme N6-(dihydrolipoyl)lysine + NAD+ <=> Enzyme N6-(lipoyl)lysine + NADH + H+ (R07618, EC 1.8.1.4). Catalysed by dihydrolipoyl dehydrogenase: VU14_02395.
- Pyridoxal <=> Pyridoxal phosphate. ATP + Pyridoxal <=> ADP + Pyridoxal phosphate (R00174, EC 2.7.1.35). Catalysed by pyridoxine kinase: VU14_12130, VU14_16710.
- L-Methionine => S-Adenosyl-L-methionine. Orthophosphate + Diphosphate + S-Adenosyl-L-methionine <=> ATP + L-Methionine + H2O (R00177, EC 2.5.1.6). Catalysed by S-adenosylmethionine synthetase: VU14_06045.
- Nicotinamide => Nicotinate. Nicotinamide + H2O <=> Nicotinate + Ammonia (R01268, EC 3.5.1.19). Catalysed by nicotinamidase/pyrazinamidase: VU14_00805.
- Nicotinate => Nicotinate D-ribonucleotide. Nicotinate D-ribonucleotide + Diphosphate + ADP + Orthophosphate <=> Nicotinate + 5-Phospho-alpha-D-ribose 1-diphosphate + ATP + H2O + H+ (R01724, EC 6.3.4.21). Catalysed by nicotinate phosphoribosyltransferase: VU14_00800.
- Cob(I)alamin => Cobamide coenzyme. ATP + Cob(I)alamin <=> Triphosphate + Cobamide coenzyme (R01492, EC 2.5.1.17). Catalysed by cob(I)alamin adenosyltransferase: VU14_00915, VU14_13455.
- Pyridoxine <=> Pyridoxine phosphate. ATP + Pyridoxine <=> ADP + Pyridoxine phosphate (R01909, EC 2.7.1.35). Catalysed by pyridoxine kinase: VU14_12130, VU14_16710.
- 3-(4-Hydroxyphenyl)pyruvate => Homogentisate. 3-(4-Hydroxyphenyl)pyruvate + Oxygen <=> Homogentisate + CO2 (R02521, EC 1.13.11.27). Catalysed by 4-hydroxyphenylpyruvate dioxygenase: VU14_08440.
- L-Cysteine => [Enzyme]-S-sulfanylcysteine. [Enzyme]-cysteine + L-Cysteine <=> [Enzyme]-S-sulfanylcysteine + L-Alanine (R07460, EC 2.8.1.7). Catalysed by cysteine desulfurase: VU14_13800.
- Octanoic acid => [Lipoyl-carrier protein E2]-N6-octanoyl-L-lysine. ATP + Octanoic acid + Lipoyl-carrier protein E2 <=> [Lipoyl-carrier protein E2]-N6-octanoyl-L-lysine + AMP + Diphosphate (R12429, EC 6.3.1.20). Catalysed by lipoate---protein ligase: lplA (VU14_06840).
- 7,8-Dihydrobiopterin => Tetrahydrobiopterin. Tetrahydrobiopterin + NADP+ <=> 7,8-Dihydrobiopterin + NADPH + H+ (R11765, EC 1.5.1.3). Catalysed by dihydrofolate reductase: VU14_04780.
- THF-polyglutamate <=> THF-polyglutamate. ATP + THF-polyglutamate(n) + L-Glutamate <=> ADP + Orthophosphate + THF-polyglutamate(n+1) (R04241, EC 6.3.2.17). Catalysed by dihydrofolate synthase / folylpolyglutamate synthase: VU14_08360.

Other genes on the map:
- VU14_13820: lipid carrier protein [K24843]

Modules complete in this genome:
- Riboflavin biosynthesis, plants and bacteria, GTP => riboflavin/FMN/FAD (M00125)
- Tetrahydrofolate biosynthesis, GTP => THF (M00126)
- Thiamine biosynthesis, prokaryotes, AIR (+ DXP/tyrosine) => TMP/TPP (M00127)
- De novo pyrimidine biosynthesis, glutamine (+ PRPP) => UMP (M00051)
- Pyrimidine ribonucleotide biosynthesis, UMP => UDP/UTP,CDP/CTP (M00052)
- C1-unit interconversion, prokaryotes (M00140)
- NAD biosynthesis, aspartate => quinolinate => NAD (M00115)
- Menaquinone biosynthesis, chorismate (+ polyprenyl-PP) => menaquinol (M00116)
- Ubiquinone biosynthesis, prokaryotes, chorismate (+ polyprenyl-PP) => ubiquinol (M00117)
- Glutathione biosynthesis, glutamate => glutathione (M00118)
- Coenzyme A biosynthesis, pantothenate => CoA (M00120)
- Heme biosynthesis, plants and bacteria, glutamate => heme (M00121)
- Biotin biosynthesis, pimeloyl-ACP/CoA => biotin (M00123)
- Pyridoxal phosphate biosynthesis, erythrose-4P => pyridoxal-P (M00124)
- Siroheme biosynthesis, glutamyl-tRNA => siroheme (M00846)
- Lipoic acid biosynthesis, plants and bacteria, octanoyl-ACP => dihydrolipoyl-E2/H (M00881)
- Molybdenum cofactor biosynthesis, GTP => molybdenum cofactor (M00880)
- Ubiquinone biosynthesis, O2-independent, prokaryotes, chorismate (+ polyprenyl-PP) => ubiquinol (M00989)
